SRR9205809.asm1 (Gibbons-Lab/2021_microbiome_course_data): genome-scale metabolic model of an organism or community that the file does not name
File SRR9205809.asm1.xml.gz in the GitHub repository Gibbons-Lab/2021_microbiome_course_data.
Description: This model was built with CarveMe version 1.5.1

The model has 2011 reactions, 1246 metabolites and 520 genes. Metabolites by compartment: cytosol 823, periplasm 219, extracellular space 204.
The model file names no subsystems; reactions are grouped by the subsystem or pathway that their identifiers have in BiGG, VMH, KEGG or MetaCyc, so a group may be only a fragment of its pathway.

Subsystems (reactions, genes):
- Exchange and demand reactions: 197, 0
- Transport, Inner Membrane: 159, 48
- Transport: 106, 55
- Nucleotide Salvage Pathway: 103, 45
- Glycerophospholipid metabolism: 94, 12
- Alternate Carbon Metabolism: 91, 75
- Cofactor and Prosthetic Group Biosynthesis: 91, 77
- PHAs Metabolism: 73, 3
- Transport, Outer Membrane Porin: 70, 2
- Inorganic Ion Transport and Metabolism: 51, 35
- Nucleotide Metabolism: 46, 18
- Cell Envelope Biosynthesis: 45, 28
- Transport, extracellular: 34, 20
- Amino Acid Metabolism: 31, 20
- Glycolysis / Gluconeogenesis: 29, 36
- Reactions with no subsystem: 28, 21
- Purine and Pyrimidine Biosynthesis: 28, 28
- Arginine and proline metabolism: 26, 21
- Transport, Outer Membrane: 23, 7
- Methionine Metabolism: 23, 12
- Oxidative Phosphorylation: 23, 26
- Histidine metabolism: 21, 15
- Pyruvate metabolism: 20, 24
- Valine, leucine, and isoleucine metabolism: 20, 15
- Tyrosine, Tryptophan, and Phenylalanine Metabolism: 18, 16
- Butanoate metabolism: 17, 12
- Murein Recycling: 17, 9
- Pyrimidine metabolism: 17, 5
- Folate Metabolism: 16, 15
- Transport, solvent extrusion: 16, 7
- Threonine and Lysine Metabolism: 16, 21
- Fatty Acid Metabolism: 16, 6
- Cofactor and Prosthetic Group Metabolism: 16, 19
- Cysteine Metabolism: 15, 15
- Glycine and Serine Metabolism: 14, 15
- Membrane Lipid Metabolism: 13, 9
- Amino acids and related molecules: 13, 12
- Citric Acid Cycle: 12, 12
- Pentose phosphate pathway: 12, 10
- Xenobiotic tolerance: 11, 3
- Nucleotides and nucleic acids: 10, 6
- ATP-driven transport: 10, 4
- Starch and sucrose metabolism: 10, 11
- Alanine and Aspartate Metabolism: 9, 10
- Murein Biosynthesis: 9, 5
- Central Metabolism: 8, 12
- Purine metabolism: 8, 5
- Polyprenyl Metabolism: 8, 4
- Glutamate metabolism: 8, 10
- Metabolite Repair: 8, 1
- Lysine biosynthesis: 7, 6
- Glycine, serine and threonine metabolism: 7, 9
- Fructose and mannose metabolism: 6, 4
- Folate biosynthesis: 6, 3
- NAD Metabolism: 6, 6
- Valine, leucine and isoleucine degradation: 6, 3
- Iron uptake and metabolism: 6, 4
- Lipid Metabolism: 6, 4
- Lipids: 5, 6
- Fatty Acid Degradation: 5, 6
- Nucleotides: 5, 2
- Nitrogen metabolism: 5, 4
- Methylglyoxal Metabolism: 5, 7
- Pyrimidine catabolism: 5, 2
- Fatty acid activation: 5, 5
- Carbohydrates and related molecules: 5, 4
- Anaplerotic Reactions: 5, 5
- Pentose and glucuronate interconversions: 4, 2
- Propanoate metabolism: 4, 2
- Selenoamino acid metabolism: 4, 3
- Transport, ABC system: 4, 5
- Alginate biosynthesis: 4, 2
- Aromatic Compound degradation: 4, 2
- Heavy Metal Tolerance: 4, 2
- Redox Metabolism: 4, 4
- Galactose metabolism: 4, 3
- Fatty acid synthesis: 4, 6
- Terpenoid backbone biosynthesis: 4, 3
- Xylan Metabolism: 4, 2
- Carbohydrate Metabolism: 3, 2
- Amino acid metabolism: Valine, Leucine and Isoleucine biosynthesis: 3, 2
- Riboflavin metabolism: 3, 4
- Energy Production and Conversion: 3, 3
- Purine metabolism (De novo): 3, 4
- Secondary transporters: 3, 3
- Alternate Carbon and Nitrogen source, D Amino acids Metabolism: 3, 1
- Glyoxylate and dicarboxylate metabolism: 3, 4
- One carbon pool by folate: 3, 5
- Stickland Reaction: 3, 2
- Channel-type facilitator: 3, 6
- Cell Wall/Membrane/Envelope Metabolism: 3, 3
- TCA cycle: 3, 5
- Alternate Carbon: 2, 1
- Pantothenate and CoA biosynthesis: 2, 2
- Transport of unknown mechanism: 2, 0
- beta-Alanine metabolism: 2, 3
- Sulfur metabolism: 2, 1
- Phenylalanine, tyrosine and tryptophan biosynthesis: 2, 2
- Nicotinate and nicotinamide metabolism: 2, 1
- ROS Detoxification: 2, 3
- Energy Metabolism: 2, 3
- Glucan Metabolism: 2, 2
- Mannan Metabolism: 2, 1
- Biomass and maintenance functions: 2, 2
- Gluconeogenesis: 2, 1
- Aminosugar metabolism: 2, 3
- Urea cycle and metabolism of amino groups: 1, 0
- PHB byosynthesis: 1, 1
- Aminosugars metabolism: 1, 0
- Alternate Carbon, Butanediol Metabolism: 1, 1
- Amino acid metabolism: Cysteine and Methionine metabolism: 1, 1
- IMP Biosynthesis: 1, 2
- Glycerolipid metabolism: 1, 3
- Ubiquinone Biosynthesis: 1, 1
- Cofactor and Prosthetic Group Biosynthesis, Pantothenate and CoA Biosynthesis: 1, 1
- Urea cycle/amino group metabolism: 1, 1
- Cell Envelope Biosynthesis, Cellulose Metabolism: 1, 1
- Other Amino Acid Metabolism: 1, 2
- Other function: 1, 1
- Membrane bioenergetics: 1, 2
- Cholesterol metabolism: 1, 3
- Putative Transporters: 1, 1
- Glyoxylate Metabolism: 1, 1
- Photorespiration/Glyoxylate Degredation: 1, 1
- Glutathione metabolism: 1, 2
- Teichoic acid biosynthesis: 1, 1
- Sulfite metabolism: 1, 0
- Citrate cycle (TCA cycle): 1, 1
- Fatty acid elongation: 1, 5
- Laminarine Metabolism: 1, 2
- Lysine metabolism: 1, 1
- Cofactor and Prosthetic Group Biosynthesis, Terpenoid backbone biosynthesis: 1, 1
- Inositol phosphate metabolism: 1, 0
- Cofactor biosynthesis: Folate biosynthesis: 1, 2
- Other: 1, 0
- NO3 transport: 1, 0
- Nitrite metabolism: 1, 1
- Ubiquinone and other terpenoid-quinone biosynthesis: 1, 0
- Vitamin B6 metabolism: 1, 0
- Aromatic Compounds Degradation, Phenylacetyl CoA Catabolom: 1, 0
- Vitamins and Cofactor Biosynthesis: 1, 1
- CoA Biosynthesis: 1, 1
- Translation: 1, 1
- PEP-dependent transporter: 1, 1
- Glycogen and sucrose metabolism: 1, 1
- Thiamine metabolism: 1, 0
- Tryptophan metabolism: 1, 2
- Peptidoglycan Metabolism: 1, 1

Biomass reaction Biomass reaction: 0.000223 10-Formyltetrahydrofolate + 0.513689 L-Alanine + 0.000223 S-Adenosyl-L-methionine + 0.295792 L-Arginine + 0.241055 L-Asparagine + 0.241055 L-Aspartate + 54.1248 ATP + 0.005205 Calcium + 0.005205 Chloride + 0.000576 Coenzyme A + 0.0001 Co2+ + 0.133508 CTP + 0.000709 Copper + 0.09158 L-Cysteine + 0.026166 DATP + 0.027017 DCTP + 0.027017 DGTP + 0.026166 DTTP + 0.000223 Flavin adenine dinucleotide oxidized + 0.006715 Fe2+ + 0.007808 Iron (Fe3+) + 0.26316 L-Glutamine + 0.26316 L-Glutamate + 0.612638 Glycine + 0.215096 GTP + 48.6015 H2O + 0.094738 L-Histidine + 0.290529 L-Isoleucine + 0.195193 Potassium + 0.450531 L-Leucine + 0.343161 L-Lysine + 0.153686 L-Methionine + 0.008675 Magnesium + 0.000223 5,10-Methylenetetrahydrofolate + 0.000691 Manganese + 0.0001 Menaquinol 8 + 0.001831 Nicotinamide adenine dinucleotide + 0.000447 Nicotinamide adenine dinucleotide phosphate + 0.185265 L-Phenylalanine + 0.221055 L-Proline + 0.000223 Pyridoxal 5'-phosphate + 0.000223 Riboflavin C17H20N4O6 + 0.215792 L-Serine + 0.004338 Sulfate + 0.000223 5,6,7,8-Tetrahydrofolate + 0.000223 Thiamine diphosphate + 0.253687 L-Threonine + 0.056843 L-Tryptophan + 0.137896 L-Tyrosine + 0.1 Undecaprenyl-diphospho-N-acetylmuramoyl-(N-acetylglucosamine)-L-ala-D-glu-meso-2,6-diaminopimeloyl-D-ala-D-ala + 0.144104 UTP + 0.423162 L-Valine + 0.000341 Zinc => 53.95 ADP + 53.95 H+ + 53.9457 Phosphate + 0.773903 Diphosphate